Carbon metabolism - Enterococcus innesii
KEGG pathway eie01200
Organism: Enterococcus innesii (Prokaryotes > Bacteria > Bacilli > Enterococcus)
Genes are placed on KEGG's reference pathway by orthology. The organism may not use every step.
Class: Pathway map

Carbon metabolism is the most basic aspect of life. This map presents an overall view of central carbon metabolism, where the number of carbons is shown for each compound denoted by a circle, excluding a cofactor (CoA, CoM, THF, or THMPT) that is replaced by an asterisk. The map contains carbon utilization pathways of glycolysis (map00010), pentose phosphate pathway (map00030), and citrate cycle (map00020), and six known carbon fixation pathways (map00710 and map00720) as well as some pathways of methane metabolism (map00680). The six carbon fixation pathways are: (1) reductive pentose phosphate cycle (Calvin cycle) in plants and cyanobacteria that perform oxygenic photosynthesis, (2) reductive citrate cycle in photosynthetic green sulfur bacteria and some chemolithoautotrophs, (3) 3-hydroxypropionate bi-cycle in photosynthetic green nonsulfur bacteria, two variants of 4-hydroxybutyrate pathways in Crenarchaeota called (4) hydroxypropionate-hydroxybutyrate cycle and (5) dicarboxylate-hydroxybutyrate cycle, and (6) reductive acetyl-CoA pathway in methanogenic bacteria.

Glycolysis (Embden-Meyerhof pathway), glucose => pyruvate (module M00001, complete in this genome):
1. alpha-D-Glucose => alpha-D-Glucose 6-phosphate. ATP + alpha-D-Glucose <=> ADP + alpha-D-Glucose 6-phosphate (R01786, EC 2.7.1.2). Catalysed by glucokinase: glk_1 (ENLAB_20450), glk_2 (ENLAB_28400).
2. alpha-D-Glucose 6-phosphate <=> D-Fructose 6-phosphate (R13199, EC 5.3.1.9). Catalysed by glucose-6-phosphate isomerase: pgi (ENLAB_27480).
3. D-Fructose 6-phosphate => D-Fructose 1,6-bisphosphate. ATP + D-Fructose 6-phosphate <=> ADP + D-Fructose 1,6-bisphosphate (R00756, EC 2.7.1.11). Catalysed by 6-phosphofructokinase 1: pfkA (ENLAB_27640).
4. D-Fructose 1,6-bisphosphate <=> Glycerone phosphate + D-Glyceraldehyde 3-phosphate (R01068, EC 4.1.2.13). Catalysed by fructose-bisphosphate aldolase, class II: ENLAB_07500, fba_1 (ENLAB_11520), ENLAB_17390, fba_3 (ENLAB_17400), ENLAB_26180.
5. Glycerone phosphate <=> D-Glyceraldehyde 3-phosphate. D-Glyceraldehyde 3-phosphate <=> Glycerone phosphate (R01015, EC 5.3.1.1). Catalysed by triosephosphate isomerase (TIM): tpiA_1 (ENLAB_09150), tpiA_2 (ENLAB_13320).
6. D-Glyceraldehyde 3-phosphate <=> 3-Phospho-D-glyceroyl phosphate. D-Glyceraldehyde 3-phosphate + Orthophosphate + NAD+ <=> 3-Phospho-D-glyceroyl phosphate + NADH + H+ (R01061, EC 1.2.1.12). Catalysed by glyceraldehyde 3-phosphate dehydrogenase (phosphorylating): gapA_1 (ENLAB_00670), gapA_2 (ENLAB_09170).
7. 3-Phospho-D-glyceroyl phosphate <=> 3-Phospho-D-glycerate. ATP + 3-Phospho-D-glycerate <=> ADP + 3-Phospho-D-glyceroyl phosphate (R01512, EC 2.7.2.3). Catalysed by phosphoglycerate kinase: pgk (ENLAB_09160).
8. 3-Phospho-D-glycerate <=> 2-Phospho-D-glycerate. 2-Phospho-D-glycerate <=> 3-Phospho-D-glycerate (R01518, EC 5.4.2.11). Catalysed by 2,3-bisphosphoglycerate-dependent phosphoglycerate mutase: gpmA_1 (ENLAB_20860), gpmA_2 (ENLAB_31860).
9. 2-Phospho-D-glycerate <=> Phosphoenolpyruvate. 2-Phospho-D-glycerate <=> Phosphoenolpyruvate + H2O (R00658, EC 4.2.1.11). Catalysed by enolase 1/2/3: eno (ENLAB_09140).
10. Phosphoenolpyruvate => Pyruvate. ATP + Pyruvate <=> ADP + Phosphoenolpyruvate (R00200, EC 2.7.1.40). Catalysed by pyruvate kinase: pykF (ENLAB_27650).

Pentose phosphate pathway, oxidative phase, glucose-6P => ribulose-5P (module M00006, complete in this genome):
1. beta-D-Glucose 6-phosphate => D-Glucono-1,5-lactone 6-phosphate. beta-D-Glucose 6-phosphate + NADP+ <=> D-Glucono-1,5-lactone 6-phosphate + NADPH + H+ (R02736, EC 1.1.1.363, 1.1.1.49). Catalysed by glucose-6-phosphate 1-dehydrogenase: zwf (ENLAB_26790). Alternatively: beta-D-Glucose 6-phosphate + NAD+ <=> D-Glucono-1,5-lactone 6-phosphate + NADH + H+ (R10907, EC 1.1.1.363). Catalysed by glucose-6-phosphate 1-dehydrogenase: zwf.
2. D-Glucono-1,5-lactone 6-phosphate => 6-Phospho-D-gluconate. D-Glucono-1,5-lactone 6-phosphate + H2O <=> 6-Phospho-D-gluconate (R02035, EC 3.1.1.31). Catalysed by 6-phosphogluconolactonase: pgl (ENLAB_12690).
3. 6-Phospho-D-gluconate => D-Ribulose 5-phosphate. 6-Phospho-D-gluconate + NADP+ <=> D-Ribulose 5-phosphate + CO2 + NADPH + H+ (R01528, EC 1.1.1.44). Catalysed by 6-phosphogluconate dehydrogenase: gnd (ENLAB_27680). Alternatively: 6-Phospho-D-gluconate + NAD+ <=> D-Ribulose 5-phosphate + CO2 + NADH + H+ (R10221, EC 1.1.1.343). Catalysed by 6-phosphogluconate dehydrogenase: gnd.

Citrate cycle, first carbon oxidation, oxaloacetate => 2-oxoglutarate (module M00010, complete in this genome):
1. Oxaloacetate + Acetyl-CoA <=> Citrate. Citrate + CoA <=> Acetyl-CoA + H2O + Oxaloacetate (R00351, EC 2.3.3.5). Catalysed by 2-methylcitrate synthase: gltA (ENLAB_21600).
2. Citrate => Isocitrate. Citrate <=> cis-Aconitate + H2O (R01325, EC 4.2.1.3). Catalysed by aconitate hydratase A / 2-methylisocitrate dehydratase: acnA (ENLAB_21590). Then: Isocitrate <=> cis-Aconitate + H2O (R01900, EC 4.2.1.3). Catalysed by aconitate hydratase A / 2-methylisocitrate dehydratase: acnA. Alternatively: Citrate <=> Isocitrate (R01324, EC 4.2.1.3). Catalysed by aconitate hydratase A / 2-methylisocitrate dehydratase: acnA.
3. Isocitrate => 2-Oxoglutarate. Isocitrate + NADP+ <=> Oxalosuccinate + NADPH + H+ (R01899, EC 1.1.1.42). Catalysed by isocitrate dehydrogenase: icd (ENLAB_21580). Then: Oxalosuccinate <=> 2-Oxoglutarate + CO2 (R00268, EC 1.1.1.42). Catalysed by isocitrate dehydrogenase: icd. Alternatively: Isocitrate + NADP+ <=> 2-Oxoglutarate + CO2 + NADPH + H+ (R00267, EC 1.1.1.42). Catalysed by isocitrate dehydrogenase: icd.

Pyruvate oxidation, pyruvate => acetyl-CoA (module M00307, complete in this genome):
1. Pyruvate + Thiamin diphosphate => 2-(alpha-Hydroxyethyl)thiamine diphosphate. Pyruvate + Thiamin diphosphate <=> 2-(alpha-Hydroxyethyl)thiamine diphosphate + CO2 (R00014, EC 1.2.4.1). Catalysed by pyruvate dehydrogenase E1 component subunit alpha: pdhA (ENLAB_31390); pyruvate dehydrogenase E1 component subunit beta: pdhB (ENLAB_31400).
2. 2-(alpha-Hydroxyethyl)thiamine diphosphate + Enzyme N6-(lipoyl)lysine <=> [Dihydrolipoyllysine-residue acetyltransferase] S-acetyldihydrolipoyllysine + Thiamin diphosphate (R03270, EC 1.2.4.1). Catalysed by pyruvate dehydrogenase E1 component subunit alpha: pdhA; pyruvate dehydrogenase E1 component subunit beta: pdhB.
3. [Dihydrolipoyllysine-residue acetyltransferase] S-acetyldihydrolipoyllysine => Acetyl-CoA + Enzyme N6-(dihydrolipoyl)lysine. Acetyl-CoA + Enzyme N6-(dihydrolipoyl)lysine <=> CoA + [Dihydrolipoyllysine-residue acetyltransferase] S-acetyldihydrolipoyllysine (R02569, EC 2.3.1.12). Catalysed by pyruvate dehydrogenase E2 component (dihydrolipoyllysine-residue acetyltransferase): pdhC (ENLAB_31410).
- Alternative to steps 1-3: Pyruvate => Acetyl-CoA. Pyruvate + CoA + NAD+ <=> Acetyl-CoA + CO2 + NADH + H+ (R00209, EC 1.2.1.104). Catalysed by pyruvate dehydrogenase E1 component subunit alpha: pdhA; pyruvate dehydrogenase E1 component subunit beta: pdhB; dihydrolipoyl dehydrogenase: pdhD (ENLAB_31420); pyruvate dehydrogenase E2 component (dihydrolipoyllysine-residue acetyltransferase): pdhC. Alternatively: 2 Reduced ferredoxin + Acetyl-CoA + CO2 + 2 H+ <=> 2 Oxidized ferredoxin + Pyruvate + CoA (R01196, EC 1.2.7.1). Catalysed by pyruvate-ferredoxin/flavodoxin oxidoreductase: porABG (ENLAB_02540). Alternatively: Pyruvate + CoA + Oxidized flavodoxin <=> Acetyl-CoA + CO2 + Reduced flavodoxin (R10866, EC 1.2.8.1). Catalysed by pyruvate-ferredoxin/flavodoxin oxidoreductase: porABG.
4. Enzyme N6-(dihydrolipoyl)lysine => Enzyme N6-(lipoyl)lysine. Enzyme N6-(dihydrolipoyl)lysine + NAD+ <=> Enzyme N6-(lipoyl)lysine + NADH + H+ (R07618, EC 1.8.1.4). Catalysed by dihydrolipoyl dehydrogenase: pdhD.

Cysteine biosynthesis, serine => cysteine (module M00021, complete in this genome):
1. L-Serine => O-Acetyl-L-serine. L-Serine + Acetyl-CoA <=> O-Acetyl-L-serine + CoA (R00586, EC 2.3.1.30). Catalysed by serine O-acetyltransferase: cysE (ENLAB_18560).
2. O-Acetyl-L-serine + Hydrogen sulfide => L-Cysteine. O-Acetyl-L-serine + Hydrogen sulfide <=> L-Cysteine + Acetate (R00897, EC 2.5.1.47). Catalysed by cysteine synthase: cysK_1 (ENLAB_00800), cysK_2 (ENLAB_02690).

Phosphate acetyltransferase-acetate kinase pathway, acetyl-CoA => acetate (module M00579, complete in this genome):
1. Acetyl-CoA <=> Acetyl phosphate. Acetyl-CoA + Orthophosphate <=> CoA + Acetyl phosphate (R00230, EC 2.3.1.8). Catalysed by phosphate acetyltransferase: pta (ENLAB_10270).
2. Acetyl phosphate <=> Acetate. ATP + Acetate <=> ADP + Acetyl phosphate (R00315, EC 2.7.2.1). Catalysed by acetate kinase: ackA (ENLAB_14100).

Pentose phosphate pathway (Pentose phosphate cycle) (module M00004, partly present):
1. beta-D-Glucose 6-phosphate => D-Glucono-1,5-lactone 6-phosphate. Reaction R02736 (zwf), as in step 1 of module M00006. Alternatively: Reaction R10907 (zwf), as in step 1 of module M00006.
2. D-Glucono-1,5-lactone 6-phosphate => 6-Phospho-D-gluconate. Reaction R02035 (pgl), as in step 2 of module M00006.
3. 6-Phospho-D-gluconate => D-Ribulose 5-phosphate. Reaction R01528 (gnd), as in step 3 of module M00006. Alternatively: Reaction R10221 (gnd), as in step 3 of module M00006.
4. D-Ribulose 5-phosphate <=> D-Xylulose 5-phosphate (R01529, EC 5.1.3.1). Catalysed by ribulose-phosphate 3-epimerase: rpe (ENLAB_18010).
5. From the product of step 3: D-Ribulose 5-phosphate <=> D-Ribose 5-phosphate. D-Ribose 5-phosphate <=> D-Ribulose 5-phosphate (R01056, EC 5.3.1.6). Catalysed by ribose 5-phosphate isomerase A: rpiA (ENLAB_20880).
6. D-Ribose 5-phosphate + D-Xylulose 5-phosphate <=> Sedoheptulose 7-phosphate + D-Glyceraldehyde 3-phosphate. Sedoheptulose 7-phosphate + D-Glyceraldehyde 3-phosphate <=> D-Ribose 5-phosphate + D-Xylulose 5-phosphate (R01641, EC 2.2.1.1). Catalysed by transketolase: tktA_1 (ENLAB_00780), tktA_2 (ENLAB_08370), tktA_3 (ENLAB_18860), tktA_4 (ENLAB_18870), tktA_5 (ENLAB_23790), tktA_6 (ENLAB_23800).
7. Sedoheptulose 7-phosphate + D-Glyceraldehyde 3-phosphate <=> D-Erythrose 4-phosphate + D-Fructose 6-phosphate. Reaction R08575. No gene is listed for this step.
8. D-Erythrose 4-phosphate + D-Xylulose 5-phosphate <=> D-Fructose 6-phosphate + D-Glyceraldehyde 3-phosphate. D-Fructose 6-phosphate + D-Glyceraldehyde 3-phosphate <=> D-Erythrose 4-phosphate + D-Xylulose 5-phosphate (R01067, EC 2.2.1.1). Catalysed by transketolase: tktA_1, tktA_2, tktA_3, tktA_4, tktA_5, tktA_6.
9. D-Fructose 6-phosphate <=> alpha-D-Glucose 6-phosphate. Reaction R13199 (pgi), as in step 2 of module M00001.
10. alpha-D-Glucose 6-phosphate <=> beta-D-Glucose 6-phosphate (R02739, EC 5.3.1.9). Catalysed by glucose-6-phosphate isomerase: pgi.

Semi-phosphorylative Entner-Doudoroff pathway, gluconate => glycerate-3P (module M00308, partly present):
1. D-Gluconic acid => 2-Dehydro-3-deoxy-D-gluconate. Reaction R01538. No gene is listed for this step.
2. 2-Dehydro-3-deoxy-D-gluconate => 2-Dehydro-3-deoxy-6-phospho-D-gluconate. ATP + 2-Dehydro-3-deoxy-D-gluconate <=> ADP + 2-Dehydro-3-deoxy-6-phospho-D-gluconate (R01541, EC 2.7.1.45). Catalysed by 2-dehydro-3-deoxygluconokinase: kdgK_1 (ENLAB_05050), kdgK_2 (ENLAB_30750).
3. 2-Dehydro-3-deoxy-6-phospho-D-gluconate <=> D-Glyceraldehyde 3-phosphate + Pyruvate (R05605, EC 4.1.2.14). Catalysed by 2-dehydro-3-deoxyphosphogluconate aldolase / (4S)-4-hydroxy-2-oxoglutarate aldolase: eda_1 (ENLAB_11030), eda_2 (ENLAB_30740).
4. D-Glyceraldehyde 3-phosphate <=> 3-Phospho-D-glyceroyl phosphate. Reaction R01061 (gapA_1, gapA_2), as in step 6 of module M00001.
5. 3-Phospho-D-glyceroyl phosphate <=> 3-Phospho-D-glycerate. Reaction R01512 (pgk), as in step 7 of module M00001.

Serine biosynthesis, glycerate-3P => serine (module M00020, partly present):
1. 3-Phospho-D-glycerate => 3-Phosphonooxypyruvate. 3-Phospho-D-glycerate + NAD+ <=> 3-Phosphonooxypyruvate + NADH + H+ (R01513, EC 1.1.1.95). Catalysed by D-3-phosphoglycerate dehydrogenase / 2-oxoglutarate reductase: ENLAB_09530, serA (ENLAB_11780).
2. 3-Phosphonooxypyruvate => O-Phospho-L-serine. O-Phospho-L-serine + 2-Oxoglutarate <=> 3-Phosphonooxypyruvate + L-Glutamate (R04173, EC 2.6.1.52). Catalysed by phosphoserine aminotransferase: serC (ENLAB_11790).
3. O-Phospho-L-serine => L-Serine. Reaction R00582. No gene is listed for this step.

Further reactions:
- Acetyl-CoA => Malonyl-CoA. ATP + Acetyl-CoA + HCO3- <=> ADP + Orthophosphate + Malonyl-CoA (R00742, EC 6.4.1.2). Catalysed by acetyl-CoA carboxylase, biotin carboxylase subunit: accC (ENLAB_03120); acetyl-CoA carboxylase carboxyl transferase subunit alpha: accA (ENLAB_03100); acetyl-CoA carboxylase carboxyl transferase subunit beta: accD (ENLAB_03110); acetyl-CoA carboxylase biotin carboxyl carrier protein: accB (ENLAB_03140).
- D-Erythrose 4-phosphate + Glycerone phosphate => Sedoheptulose 1,7-bisphosphate. Sedoheptulose 1,7-bisphosphate <=> Glycerone phosphate + D-Erythrose 4-phosphate (R01829, EC 4.1.2.13). Catalysed by fructose-bisphosphate aldolase, class II: ENLAB_07500, fba_1, ENLAB_17390, fba_3, ENLAB_26180.
- Pyruvate => Phosphoenolpyruvate. ATP + Pyruvate + Orthophosphate <=> AMP + Phosphoenolpyruvate + Diphosphate (R00206, EC 2.7.9.1). Catalysed by pyruvate, orthophosphate dikinase: ppdK (ENLAB_19260).
- Pyruvate => Oxaloacetate. ATP + Pyruvate + HCO3- <=> ADP + Orthophosphate + Oxaloacetate (R00344, EC 6.4.1.1). Catalysed by pyruvate carboxylase: pycA (ENLAB_02270).
- Glycine => L-Serine. 5,10-Methylenetetrahydrofolate + Glycine + H2O <=> Tetrahydrofolate + L-Serine (R00945, EC 2.1.2.1). Catalysed by glycine hydroxymethyltransferase: glyA (ENLAB_13360).
- Hydroxypyruvate => D-Glycerate. D-Glycerate + NAD+ <=> Hydroxypyruvate + NADH + H+ (R01388, EC 1.1.1.29). Catalysed by glycerate dehydrogenase: ENLAB_06910.
- Glycine => Ammonia. Glycine + Tetrahydrofolate + NAD+ <=> 5,10-Methylenetetrahydrofolate + Ammonia + CO2 + NADH + H+ (R01221, EC 1.4.1.27). Catalysed by dihydrolipoyl dehydrogenase: pdhD; glycine cleavage system H protein: gcvH (ENLAB_13240).
- Formate + Tetrahydrofolate => 10-Formyltetrahydrofolate. Tetrahydrofolate + Formate + ATP <=> ADP + Orthophosphate + 10-Formyltetrahydrofolate (R00943, EC 6.3.4.3). Catalysed by formate--tetrahydrofolate ligase: fhs (ENLAB_01040).
- 10-Formyltetrahydrofolate => 5,10-Methenyltetrahydrofolate. 5,10-Methenyltetrahydrofolate + H2O <=> 10-Formyltetrahydrofolate + H+ (R01655, EC 3.5.4.9). Catalysed by methylenetetrahydrofolate dehydrogenase (NADP+) / methenyltetrahydrofolate cyclohydrolase: folD (ENLAB_04430).
- 5,10-Methenyltetrahydrofolate => 5,10-Methylenetetrahydrofolate. 5,10-Methylenetetrahydrofolate + NADP+ <=> 5,10-Methenyltetrahydrofolate + NADPH (R01220, EC 1.5.1.5). Catalysed by methylenetetrahydrofolate dehydrogenase (NADP+) / methenyltetrahydrofolate cyclohydrolase: folD.
- Oxaloacetate => Phosphoenolpyruvate. ATP + Oxaloacetate <=> ADP + Phosphoenolpyruvate + CO2 (R00341, EC 4.1.1.49). Catalysed by phosphoenolpyruvate carboxykinase (ATP): pckA (ENLAB_31530).
- Dihydrolipoylprotein => Lipoylprotein. Dihydrolipoylprotein + NAD+ <=> Lipoylprotein + NADH + H+ (R03815, EC 1.8.1.4). Catalysed by dihydrolipoyl dehydrogenase: pdhD.
- D-Ribose 5-phosphate <=> 5-Phospho-alpha-D-ribose 1-diphosphate. ATP + D-Ribose 5-phosphate <=> AMP + 5-Phospho-alpha-D-ribose 1-diphosphate (R01049, EC 2.7.6.1). Catalysed by ribose-phosphate pyrophosphokinase: prsA_1 (ENLAB_13590), prsA_2 (ENLAB_17770).
- (Z)-But-2-ene-1,2,3-tricarboxylate <=> (2S,3R)-3-Hydroxybutane-1,2,3-tricarboxylate. (2S,3R)-3-Hydroxybutane-1,2,3-tricarboxylate <=> (Z)-But-2-ene-1,2,3-tricarboxylate + H2O (R04425, EC 4.2.1.99). Catalysed by aconitate hydratase A / 2-methylisocitrate dehydratase: acnA.
- 2-Oxoglutarate => Succinyl-CoA. 2-Oxoglutarate + CoA + NAD+ <=> Succinyl-CoA + CO2 + NADH + H+ (R08549, EC 1.2.1.105). Catalysed by dihydrolipoyl dehydrogenase: pdhD.
- alpha-D-Glucose 6-phosphate <=> beta-D-Fructose 6-phosphate (R02740, EC 5.3.1.9). Catalysed by glucose-6-phosphate isomerase: pgi.
- L-Serine => Ammonia + Pyruvate. L-Serine <=> Pyruvate + Ammonia (R00220, EC 4.3.1.17, 4.3.1.19). Catalysed by L-serine dehydratase: sdaA_1 (ENLAB_30140), sdaA_2 (ENLAB_30150); threonine dehydratase: ilvA_2 (ENLAB_28190), ilvA_3 (ENLAB_30220).
- Ammonia => Carbamoyl phosphate. ATP + Ammonia + HCO3- <=> ADP + Carbamoyl phosphate + H2O (R00150, EC 2.7.2.2). Catalysed by carbamate kinase: arcC_1 (ENLAB_08170), arcC_2 (ENLAB_08290), arcC_3 (ENLAB_15340).
- D-Gluconic acid => 6-Phospho-D-gluconate. ATP + D-Gluconic acid <=> ADP + 6-Phospho-D-gluconate (R01737, EC 2.7.1.12). Catalysed by gluconokinase: gntK (ENLAB_30710).
- Formaldehyde => Formate. S-(Hydroxymethyl)glutathione + NAD+ <=> S-Formylglutathione + NADH + H+ (R06983, EC 1.1.1.284). Catalysed by S-(hydroxymethyl)glutathione dehydrogenase / alcohol dehydrogenase: ENLAB_07320.

Modules complete in this genome:
- Cysteine biosynthesis, serine => cysteine (M00021)
- Citrate cycle, first carbon oxidation, oxaloacetate => 2-oxoglutarate (M00010)
- Glycolysis, core module involving three-carbon compounds (M00002)
- PRPP biosynthesis, ribose-5P => PRPP (M00005)
- Pentose phosphate pathway, oxidative phase, glucose-6P => ribulose-5P (M00006)
- Glycolysis (Embden-Meyerhof pathway), glucose => pyruvate (M00001)
- Phosphate acetyltransferase-acetate kinase pathway, acetyl-CoA => acetate (M00579)
- Pyruvate oxidation, pyruvate => acetyl-CoA (M00307)
